blankName (saracardoso/Metabolic_Models): Transport reactions (part 17 of 21)
Organism: Homo sapiens
4034 reactions and 586 genes.

- Dodecanedioyl Carnitine [extracellular] <=> Dodecanedioyl Carnitine [cytosol]. Transport of Dodecanedioyl Carnitine, no gene assigned.
- Hexadecanedioic Acid Mono-L-Carnitine Ester [extracellular] <=> Hexadecanedioic Acid Mono-L-Carnitine Ester [cytosol]. Transport of Hexadecanedioic Acid Mono-L-Carnitine Ester, no gene assigned.
- Malonyl Carnitine [extracellular] => Malonyl Carnitine [cytosol]. Transport of Malonyl Carnitine, no gene assigned. Closed in the default model.
- Succinyl Carnitine [extracellular] => Succinyl Carnitine [cytosol]. Transport of Succinyl Carnitine, no gene assigned. Closed in the default model.
- Tiglyl Carnitine [extracellular] <=> Tiglyl Carnitine [cytosol]. Transport of Tiglyl Carnitine, no gene assigned.
- Glutaryl Carnitine [extracellular] <=> Glutaryl Carnitine [cytosol]. Transport of Glutaryl Carnitine, no gene assigned.
- Adipoyl Carnitine [extracellular] <=> Adipoyl Carnitine [cytosol]. Transport of Adipoyl Carnitine, no gene assigned.
- Octenoyl Carnitine [extracellular] => Octenoyl Carnitine [cytosol]. Transport of Octenoyl Carnitine, no gene assigned. Closed in the default model.
- L-octanoylcarnitine [extracellular] <=> L-octanoylcarnitine [cytosol]. Transport of Octanoyl Carnitine, no gene assigned.
- Suberyl Carnitine [extracellular] <=> Suberyl Carnitine [cytosol]. Transport of Suberyl Carnitine, no gene assigned.
- Lauroyl Carnitine [extracellular] => Lauroyl Carnitine [cytosol]. Transport of Lauroyl Carnitine, no gene assigned. Closed in the default model.
- Dodecenoyl Carnitine [extracellular] => Dodecenoyl Carnitine [cytosol]. Transport of Dodecenoyl Carnitine, no gene assigned. Closed in the default model.
- Decadienoyl Carnitine [extracellular] => Decadienoyl Carnitine [cytosol]. Transport of Decadienoyl Carnitine, no gene assigned. Closed in the default model.
- Isovaleryl Carnitine [extracellular] <=> Isovaleryl Carnitine [cytosol]. Transport of Isovaleryl Carnitine, no gene assigned.
- Tetradecadienoyl Carnitine [extracellular] => Tetradecadienoyl Carnitine [cytosol]. Transport of Tetradecadienoyl Carnitine, no gene assigned. Closed in the default model.
- Tetradecenoyl Carnitine [extracellular] => Tetradecenoyl Carnitine [cytosol]. Transport of Tetradecenoyl Carnitine, no gene assigned. Closed in the default model.
- hippurate [mitochondria] <=> hippurate [cytosol]. Intracellular Transport for Benzoyl-Glycine, no gene assigned.
- hippurate [cytosol] <=> hippurate [extracellular]. Transport of Hippurate (Benzoylglycine), Extracellular, no gene assigned.
- phenylacetylglycine [mitochondria] => phenylacetylglycine [cytosol]. Transport of Phenylacetylglycine, Mitochondrial, no gene assigned. Closed in the default model.
- phenylacetylglycine [cytosol] => phenylacetylglycine [extracellular]. Transport of phenylacetylglycine, no gene assigned. PMID 19072164. Closed in the default model.
- Hexanoate (N-C6:0) [mitochondria] => Hexanoate (N-C6:0) [cytosol]. Transport of Hexanoate (N-C6:0), Mitochondrial, no gene assigned. Closed in the default model.
- Hexanoate (N-C6:0) [cytosol] => Hexanoate (N-C6:0) [extracellular]. Transport of Hexanoate (N-C6:0), Extracellular, no gene assigned. Closed in the default model.
- Hexanoate (N-C6:0) [peroxisome] => Hexanoate (N-C6:0) [cytosol]. Transport of Hexanoate (N-C6:0), Peroxisome, no gene assigned. Closed in the default model.
- phenylacetaldehyde [cytosol] => phenylacetaldehyde [mitochondria]. Intracellular Transport of Pacald, no gene assigned. Closed in the default model.
- L-Homocystine [cytosol] <=> L-Homocystine [extracellular]. Transport of Homocystine, no gene assigned.
- 3 3-methoxytyramine [cytosol] + 2 ATP [cytosol] + 2 H2O [cytosol] => 2 ADP [cytosol] + 2 H+ [cytosol] + 2 Pi [cytosol] + 3 3-methoxytyramine [extracellular]. 3-Methoxytyramine Secretion via Secretory Vesicle (ATP Driven), no gene assigned. PMID 21749716.
- homocysteine [extracellular] <=> homocysteine [cytosol]. Homocysteine Transport, Extracellular, no gene assigned. PMID 21749716.
- H+ [extracellular] => H+ [cytosol]. Proton Diffusion, no gene assigned. PMID 21749716. Closed in the default model.
- thiamin-P [extracellular] => thiamin-P [cytosol]. Thiamine Monophosphate Transport (Passive - Red Blood Cell), no gene assigned. PMID 21749716. Closed in the default model.
- core 4 [Golgi apparatus] => core 4 [extracellular]. Core4 (Mucin O-Glycan) Export, no gene assigned. PMID 25901891. Closed in the default model.
- core 5 [Golgi apparatus] => core 5 [extracellular]. Core5 (Mucin O-Glycan) Export, no gene assigned. PMID 25901891. Closed in the default model.
- core 7 [Golgi apparatus] => core 7 [extracellular]. Core7 (Mucin O-Glycan) Export, no gene assigned. PMID 25901891. Closed in the default model.
- core 8 [Golgi apparatus] => core 8 [extracellular]. Core8 (Mucin O-Glycan) Export, no gene assigned. PMID 25901891. Closed in the default model.
- disialyl-T antigen [Golgi apparatus] => disialyl-T antigen [extracellular]. Dst_Antigen (Mucin O-Glycan) Export, no gene assigned. PMID 25901891.
- de-Fuc form of PA6 (wo peptide linkage) [extracellular] => de-Fuc form of PA6 (wo peptide linkage) [cytosol]. De-Fuc Form of Pa6 (W/O Peptide Linkage) Transport, Lysosome to Extracellular, no gene assigned. PMID 25901891. Closed in the default model.
- sialyl-Tn antigen [Golgi apparatus] => sialyl-Tn antigen [extracellular]. Stn_Antigen (Mucin O-Glycan) Export, no gene assigned. PMID 25901891.
- F1alpha [extracellular] <=> F1alpha [lysosome]. Transport of F1Alpha, Lysosomal (EC 6.2.1.2), no gene assigned.
- F1alpha [extracellular] <=> F1alpha [Golgi apparatus]. Transport of F1Alpha, Golgi Apparatus, no gene assigned.
- F1alpha [Golgi apparatus] => F1alpha [lysosome]. MAR08259, no gene assigned. Closed in the default model.
- glcnac-alpha-1,4-core 1 [Golgi apparatus] => glcnac-alpha-1,4-core 1 [cytosol]. Transport of gncore  1, Golgi Apparatus, no gene assigned. Closed in the default model.
- glcnac-alpha-1,4-core 1 [cytosol] => glcnac-alpha-1,4-core 1 [extracellular]. Extracellular Transport of gncore  1, no gene assigned. Closed in the default model.
- 4-hydroxyphenyllactate [cytosol] + H+ [cytosol] <=> H+ [mitochondria] + 4-hydroxyphenyllactate [mitochondria]. Transport of 3-(4-Hydroxyphenyl)Lactate, Mitochondrial, no gene assigned.
- 3-hydroxyisobutyrate [mitochondria] => 3-hydroxyisobutyrate [cytosol]. Transport of 3-Hydroxy-Isobutyrate, Mitochondrial, no gene assigned.
- 3-hydroxyisobutyrate [cytosol] <=> 3-hydroxyisobutyrate [extracellular]. Transport of 3-Hydroxy-2-Methylpropanoate, Diffusion (EC 3.1.1.4), no gene assigned.
- hydracrylate [cytosol] <=> hydracrylate [mitochondria]. Transport of 3-Hydroxypropionate, Mitochondrial, no gene assigned.
- N-acetyl-L-glutamate [cytosol] => N-acetyl-L-glutamate [mitochondria]. Transport of N-Acetyl-L-Glutamate, Mitochondrial (EC 6.2.1.2), no gene assigned. Closed in the default model.
- homoserine [mitochondria] => homoserine [cytosol]. Transport of L-Homoserine, Mitochondrial, no gene assigned. Closed in the default model.
- PGP-CL pool [mitochondria] => PGP-CL pool [cytosol]. Transport of Phosphatidyl Glycerol Phosphate, Mitochondrial (EC 6.2.1.2), no gene assigned. Closed in the default model.
- O-methylhippurate [cytosol] => O-methylhippurate [extracellular]. Transport of O-Methylhippurate, Extracellular, no gene assigned. PMID 4436409. Closed in the default model.
- prostaglandin E2 [mitochondria] => prostaglandin E2 [cytosol]. Transport of Prostaglandin E2, Mitochondrial, no gene assigned. Closed in the default model.
- lathosterol [cytosol] => lathosterol [endoplasmic reticulum]. Transport of 5Alpha-Cholest-7-En-3Beta-Ol, Endoplasmatic Reticulum, no gene assigned. Closed in the default model.
- PG-CL pool [mitochondria] => PG-CL pool [cytosol]. Transport of Phosphatidylglycerol, Endoplasmatic Reticulum, no gene assigned. Closed in the default model.
- PG-CL pool [extracellular] <=> PG-CL pool [cytosol]. Phosphatidylglycerol Transport (EC 3.1.3.18), no gene assigned. PMID 2164460, 6290284.
- ATP [cytosol] + H2O [cytosol] + PG-CL pool [cytosol] => ADP [cytosol] + H+ [cytosol] + Pi [cytosol] + PG-CL pool [extracellular]. Phosphatidylglycerol Transport by ABCa3, encoded by ABCA3.
- glycogenin G4G4 [cytosol] => glycogenin G4G4 [extracellular]. Transport of Phosphorylase-Limit Dextrin, no gene assigned. Closed in the default model.
- 3alpha,7alpha-dihydroxy-5beta-cholestanate [cytosol] + ATP [cytosol] + H2O [cytosol] => ADP [cytosol] + H+ [cytosol] + Pi [cytosol] + 3alpha,7alpha-dihydroxy-5beta-cholestanate [extracellular]. Transport of 3Alpha, 7Alpha-Dihydroxy-5Beta-Cholestanate, Active Transport, encoded by ABCB11 or ABCC3 or ABCC11. PMID 19498215.
- 3alpha,7alpha-dihydroxy-5beta-cholestanate [cytosol] + Na+ [cytosol] <=> Na+ [extracellular] + 3alpha,7alpha-dihydroxy-5beta-cholestanate [extracellular]. Transport of 3Alpha, 7Alpha-Dihydroxy-5Beta-Cholestanate, Sodium Symport, encoded by SLC10A1. PMID 19498215.
- 3alpha,7alpha,12alpha-trihydroxy-5beta-cholestanate [cytosol] + ATP [cytosol] + H2O [cytosol] => ADP [cytosol] + H+ [cytosol] + Pi [cytosol] + 3alpha,7alpha,12alpha-trihydroxy-5beta-cholestanate [extracellular]. Transport of 3Alpha, 7Alpha, 12Alpha-Trihydroxy-5Beta-Cholestanoate, Active Transport, encoded by ABCB11 or ABCC3 or ABCC11. PMID 19498215.
- 3alpha,7alpha,12alpha-trihydroxy-5beta-cholestanate [cytosol] + Na+ [cytosol] <=> Na+ [extracellular] + 3alpha,7alpha,12alpha-trihydroxy-5beta-cholestanate [extracellular]. Transport of 3Alpha, 7Alpha, 12Alpha-Trihydroxy-5Beta-Cholestanoate, Sodium Symport, encoded by SLC10A1. PMID 19498215.
- 5beta-cholestane-3alpha,7alpha,26-triol [cytosol] + ATP [cytosol] + H2O [cytosol] => ADP [cytosol] + H+ [cytosol] + Pi [cytosol] + 5beta-cholestane-3alpha,7alpha,26-triol [extracellular]. Transport of 5Beta-Cholestane-3Alpha, 7Alpha, 26-Triol, Active Transport, encoded by ABCB11 or ABCC3 or ABCC11. PMID 19498215.
- 5beta-cholestane-3alpha,7alpha,26-triol [cytosol] + Na+ [cytosol] <=> Na+ [extracellular] + 5beta-cholestane-3alpha,7alpha,26-triol [extracellular]. Transport of 5Beta-Cholestane-3Alpha, 7Alpha, 26-Triol, Sodium Symport, encoded by SLC10A1. PMID 19498215.
- ATP [cytosol] + H2O [cytosol] + 7-Ketolithocholate [cytosol] => ADP [cytosol] + H+ [cytosol] + Pi [cytosol] + 7-Ketolithocholate [extracellular]. Transport of 7-Ketolithocholate, Active Transport, encoded by ABCB11 or ABCC3 or ABCC11. PMID 19498215.
- Na+ [cytosol] + 7-Ketolithocholate [cytosol] <=> Na+ [extracellular] + 7-Ketolithocholate [extracellular]. Transport of 7-Ketolithocholate, Sodium Symport, encoded by SLC10A1. PMID 19498215.
- H+ [extracellular] + Glycylleucine [extracellular] => H+ [cytosol] + Glycylleucine [cytosol]. Transport of Glycylleucine by the Apical Pept1 Amino Acid Transporters, encoded by SLC15A1. PMID 7858848, 14965252, 14977407, 10330047. Closed in the default model.
- H2O + Glycylleucine => glycine + leucine in the cytosol. Hydrolysis of Glycylleucine, encoded by DPEP1 or CNDP2. PMID 4074331, 964683. Closed in the default model.
- H+ [extracellular] + phenylpyruvate [extracellular] <=> H+ [cytosol] + phenylpyruvate [cytosol]. Transport of Phenylpyruvate via Proton Symport, encoded by SLC16A7 or SLC16A3 or SLC16A1. PMID 4418160.
- H+ [mitochondria] + phenylpyruvate [mitochondria] <=> H+ [cytosol] + phenylpyruvate [cytosol]. Transport of Phenylpyruvate via Proton Symport, Mitochondrial, encoded by MPC1 and MPC2. PMID 22883228, 25748677.
- vanillylmandelate [cytosol] => vanillylmandelate [extracellular]. Transport 3-Methoxy-4-Hydroxymandelate, Extracellular, no gene assigned. PMID 15317907.
- glyoxalate [cytosol] => glyoxalate [extracellular]. Transport of Glyoxylate, Extracellular, no gene assigned. PMID 17055076, 23966945.
- 2-methylbutyrylglycine [mitochondria] => 2-methylbutyrylglycine [cytosol]. 2-Methylbutyrylglycine Transport, Mitochondrial, no gene assigned. Closed in the default model.
- 3-methylcrotonoylglycine [mitochondria] => 3-methylcrotonoylglycine [cytosol]. 3-Methyl-Crotonyl-Glycine Transport, Mitochondrial, no gene assigned. Closed in the default model.
- isovalerylglycine [mitochondria] => isovalerylglycine [cytosol]. Isovalerylglycine Transport, Mitochondrial, no gene assigned.
- N-Acetyl-Tyrosine [mitochondria] => N-Acetyl-Tyrosine [cytosol]. Transport of N-Acetyl-Tyrosine into Cytosol, no gene assigned. PMID 7705801, 2507878, 11005799. Closed in the default model.
- N-Acetyl-Tyrosine [cytosol] => N-Acetyl-Tyrosine [extracellular]. Secretion of N-Acetyl-Tyrosine, no gene assigned. PMID 7705801, 2507878, 11005799. Closed in the default model.
- Succinylacetone [cytosol] => Succinylacetone [extracellular]. Transport of Succinylacetone, no gene assigned.
- N-Acetylvanilalanine [mitochondria] => N-Acetylvanilalanine [cytosol]. Transport of Acetyl-Vanilalanine, no gene assigned. Closed in the default model.
- N-Acetylvanilalanine [cytosol] => N-Acetylvanilalanine [extracellular]. Secretion of Acetyl-Vanilalanine, no gene assigned. Closed in the default model.
- Vanil-Lactate [cytosol] => Vanil-Lactate [extracellular]. Secretion of Vanil-Lactate, no gene assigned. Closed in the default model.
- 2-Hydroxy-3-Methyl-Valerate [cytosol] => 2-Hydroxy-3-Methyl-Valerate [extracellular]. Transport of 2-Hydroxy-3-Methyl-Valerate, no gene assigned. Closed in the default model.
- 2-Hydroxy-Isovalerate [cytosol] <=> 2-Hydroxy-Isovalerate [extracellular]. Transport of 2-Hydroxy-Isovalerate, no gene assigned.
- 2-Methyl-3-Hydroxy-Butyrate [mitochondria] => 2-Methyl-3-Hydroxy-Butyrate [cytosol]. Transport of 2-Methyl-3-Hydroxy-Butyrate, Mitochondrial, no gene assigned. Closed in the default model.
- 2-Methyl-3-Hydroxy-Butyrate [cytosol] => 2-Methyl-3-Hydroxy-Butyrate [extracellular]. Transport of 2-Methyl-3-Hydroxy-Butyrate, Extracellular, no gene assigned. Closed in the default model.
- 2-Methyl-3-Oxo-Valerate [mitochondria] => 2-Methyl-3-Oxo-Valerate [cytosol]. Transport of 2-Methyl-3-Oxo-Valerate, Mitochondrial, no gene assigned. Closed in the default model.
- 2-Methyl-3-Hydroxy-Valerate [cytosol] => 2-Methyl-3-Hydroxy-Valerate [extracellular]. Transport of 2-Methyl-3-Hydroxy-Valerate, no gene assigned. Closed in the default model.
- 3-Hydroxy-3-Methyl-Glutarate [cytosol] => 3-Hydroxy-3-Methyl-Glutarate [extracellular]. Transport of 3-Hydroxy-3-Methyl-Glutarate, no gene assigned.
- 3-Methyl-Glutaconate [mitochondria] => 3-Methyl-Glutaconate [cytosol]. Transport of 3-Methyl-Glutaconate, Mitochondrial, no gene assigned. Closed in the default model.
- 3-Methyl-Glutaconate [cytosol] => 3-Methyl-Glutaconate [extracellular]. Transport of 3-Methyl-Glutaconate, Extracellular, no gene assigned. Closed in the default model.
- 3-Methyl-Glutarate [cytosol] => 3-Methyl-Glutarate [extracellular]. Transport of 3-Methyl-Glutarate, no gene assigned. Closed in the default model.
- Propionyl-Glycine [mitochondria] => Propionyl-Glycine [cytosol]. Transport of Propionyl-Glycine, Mitochondrial, no gene assigned. Closed in the default model.
- Propionyl-Glycine [cytosol] => Propionyl-Glycine [extracellular]. Transport of Propionyl-Glycine, Extracellular, no gene assigned. Closed in the default model.
- Mevalonate-Lactone [cytosol] => Mevalonate-Lactone [extracellular]. Transport of Mevalonate-Lactone, no gene assigned. PMID 11522061. Closed in the default model.
- Tiglyl Glycine [mitochondria] => Tiglyl Glycine [cytosol]. Transport of Tiglylglycine, Mitochondrial, no gene assigned. Closed in the default model.
- Tiglyl Glycine [cytosol] => Tiglyl Glycine [extracellular]. Transport of Tiglylglycine, Extracellular, no gene assigned. Closed in the default model.
- 3-Hydroxy-Glutarate [mitochondria] => 3-Hydroxy-Glutarate [cytosol]. Transport of 3-Hydroxy-Glutarate, Mitochondrial, no gene assigned. PMID 16573641, 18348873, 16111821.
- 3-Hydroxy-Glutarate [cytosol] => 3-Hydroxy-Glutarate [extracellular]. Transport of 3-Hydroxy-Glutarate, Extracellular, no gene assigned. PMID 16573641, 18348873, 16111821.
- Glutaconate [mitochondria] => Glutaconate [cytosol]. Transport of Glutaconate, Mitochondrial, no gene assigned. PMID 15922108. Closed in the default model.
- Glutaconate [cytosol] => Glutaconate [extracellular]. Transport of Glutaconate, Extracellular, no gene assigned. PMID 15922108. Closed in the default model.
- 3-Hydroxyisovaleric Acid [mitochondria] => 3-Hydroxyisovaleric Acid [cytosol]. Transport of 3-Hydroxy-Isovalerate, Mitochondrial, no gene assigned. PMID 4684367, 7116632. Closed in the default model.
- 3-Hydroxyisovaleric Acid [cytosol] => 3-Hydroxyisovaleric Acid [extracellular]. Transport of 3-Hydroxy-Isovalerate, Extracellular, no gene assigned. PMID 4684367, 7116632. Closed in the default model.
- 3-Hydroxy-Adipate [peroxisome] => 3-Hydroxy-Adipate [cytosol]. Transport of 3-Hydroxy-Adipate, Peroxisomal, no gene assigned. PMID 2739576.
- 3-Hydroxy-Adipate [cytosol] => 3-Hydroxy-Adipate [extracellular]. Transport of 3-Hydroxy-Adipate, Extracellular, no gene assigned. PMID 2739576.
- 3-Hydroxy-Sebacic Acid [peroxisome] => 3-Hydroxy-Sebacic Acid [cytosol]. Transportof 3-Hydroxy-Sebacic Acid, Peroxisomal, no gene assigned. PMID 8295400, 14708889, 1444166.
- 3-Hydroxy-Sebacic Acid [cytosol] => 3-Hydroxy-Sebacic Acid [extracellular]. Transport of 3-Hydroxy-Sebacic Acid, Extracellular (EC 2.3.1.1), no gene assigned. PMID 8295400, 14708889, 1444166.
- 3-Hydoxy-Suberic Acid [peroxisome] => 3-Hydoxy-Suberic Acid [cytosol]. Transport of 3-Hydoxy-Suberic Acid, Peroxisomal, no gene assigned. PMID 2001377.
- 3-Hydoxy-Suberic Acid [cytosol] => 3-Hydoxy-Suberic Acid [extracellular]. Transport of 3-Hydoxy-Suberic Acid, Extracellular, no gene assigned. PMID 2001377.
- 5-Hydroxyhexanoic Acid [cytosol] => 5-Hydroxyhexanoic Acid [extracellular]. Transport of 5-Hydroxy-Hexanoate, Extracellular (EC 2.6.1.2), no gene assigned. PMID 8371066. Closed in the default model.
- 7-Hydroxy-Octanoate [cytosol] => 7-Hydroxy-Octanoate [extracellular]. Transport of 7-Hydroxy-Octanoate, Extracellular, no gene assigned. PMID 8799296, 2094705. Closed in the default model.
- Ethylmalonic Acid [cytosol] => Ethylmalonic Acid [extracellular]. Transport of Ethylmalonic Acid, no gene assigned. PMID 500826, 8283379, 22133302, 8725270. Closed in the default model.
- Hexanoyl-Glycine [cytosol] => Hexanoyl-Glycine [extracellular]. Transport of Hexanoyl-Glycine, no gene assigned. PMID 500826, 8283379, 22133302, 8725270. Closed in the default model.
- Methyl-Succinate [cytosol] => Methyl-Succinate [extracellular]. Transport of Methyl-Succinate, no gene assigned. PMID 8799296, 2094705. Closed in the default model.
- Suberyl-Glycine [cytosol] => Suberyl-Glycine [extracellular]. Transport of Suberyl-Glycine, no gene assigned. PMID 2775902, 947635. Closed in the default model.
- 4-Hydroxy-Butyrate [mitochondria] => 4-Hydroxy-Butyrate [cytosol]. Transport of 4-Hydroxy-Butyrate, Mitochondrial, no gene assigned. PMID 9553943, 3126356.
- 4-Hydroxy-Butyrate [cytosol] => 4-Hydroxy-Butyrate [extracellular]. Transport of 4-Hydroxy-Butyrate, Extracellular, no gene assigned. PMID 9553943, 3126356.
- 1-alkyl-2-lysoglycerol-3-phosphocholine [cytosol] + ATP [cytosol] + H2O [cytosol] => 1-alkyl-2-lysoglycerol-3-phosphocholine [extracellular] + ADP [cytosol] + H+ [cytosol] + Pi [cytosol]. 1-Alkyl 2-Acylglycerol 3-Phosphocholine Transport (EC 3.6.3.44, 3.6.3.1), encoded by ABCB4 or ATP8B1 or ATP8B2 or ABCA1 or ATP10A. PMID 9070263, 11355874, 25947375. Closed in the default model.
- 2-acetyl-1-alkyl-sn-glycero-3-phosphocholine [cytosol] + ATP [cytosol] + H2O [cytosol] => 2-acetyl-1-alkyl-sn-glycero-3-phosphocholine [extracellular] + ADP [cytosol] + H+ [cytosol] + Pi [cytosol]. Transport of 1-Alkyl 2-Acteylglycerol 3-Phosphocholine (EC 3.6.3.44, 3.6.3.1), encoded by ABCB4 or ATP8B1 or ATP8B2 or ABCA1 or ATP10A. PMID 9070263, 11355874, 25947375. Closed in the default model.
- SM pool [cytosol] => SM pool [extracellular]. Transport of Sphingomyeline, no gene assigned. Closed in the default model.
- ATP [cytosol] + digalactosylceramidesulfate [cytosol] + H2O [cytosol] => ADP [cytosol] + digalactosylceramidesulfate [extracellular] + H+ [cytosol] + Pi [cytosol]. Extracellular Transport of Digalactosylceramidesulfate, Active Transport (EC 3.6.3.44), encoded by ABCB1 or ABCC1.
- ATP [cytosol] + H2O [cytosol] + SM pool [cytosol] => ADP [cytosol] + H+ [cytosol] + Pi [cytosol] + SM pool [extracellular]. Extracellular Transport of Sphingomyeline, Active Transport (EC 3.6.3.44), encoded by ABCB1 or ABCC1.
- 2-Hydroxy-Glutarate [cytosol] => 2-Hydroxy-Glutarate [extracellular]. Transport of 2-Hydroxy-Glutarate, Extracellular, no gene assigned. PMID 16573641. Closed in the default model.
- Glutarate [cytosol] => Glutarate [extracellular]. Transport of Glutarate, Extracellular, no gene assigned. Closed in the default model.
- 7Z,10Z-Hexadecadienoic Acid [mitochondria] + H+ [inner mitochondria] => H+ [mitochondria] + 7Z,10Z-Hexadecadienoic Acid [cytosol]. Transport of 7Z, 10Z-Hexadecadienoic Acid into Cytosol, encoded by UCP1. PMID 20388489, 18628202, 11446442, 10428973.
- ATP [cytosol] + H2O [cytosol] + 7Z,10Z-Hexadecadienoic Acid [cytosol] => ADP [cytosol] + H+ [cytosol] + Pi [cytosol] + 7Z,10Z-Hexadecadienoic Acid [extracellular]. Transport of 7Z, 10Z-Hexadecadienoic Acid into Extracellular Space, no gene assigned. PMID 24653705, 9831619, 5555776, 23104810.
- (Z,Z,Z)-7,10,13-Hexadecatrienoic Acid [mitochondria] + H+ [inner mitochondria] => H+ [mitochondria] + (Z,Z,Z)-7,10,13-Hexadecatrienoic Acid [cytosol]. Transport of 7, 10, 13-Hexadecatrienoic Acid into Cytosol, encoded by UCP1. PMID 20388489, 18628202, 11446442, 10428973.
- ATP [cytosol] + H2O [cytosol] + (Z,Z,Z)-7,10,13-Hexadecatrienoic Acid [cytosol] => ADP [cytosol] + H+ [cytosol] + Pi [cytosol] + (Z,Z,Z)-7,10,13-Hexadecatrienoic Acid [extracellular]. Transport of 7, 10, 13-Hexadecatrienoic Acid into Extracellular Space, no gene assigned. PMID 24653705, 9831619, 5555776, 23104810.
- Trans-Delta-2-Heptadecanoic Acid [mitochondria] + H+ [inner mitochondria] => H+ [mitochondria] + Trans-Delta-2-Heptadecanoic Acid [cytosol]. Transport of Trans-Delta-2-Heptadecanoic Acid, Mitochondrial, encoded by UCP1. PMID 20388489, 18628202, 11446442, 10428973.
- ATP [cytosol] + H2O [cytosol] + Trans-Delta-2-Heptadecanoic Acid [cytosol] => ADP [cytosol] + H+ [cytosol] + Pi [cytosol] + Trans-Delta-2-Heptadecanoic Acid [extracellular]. Transport of Trans-Delta-2-Heptadecanoic Acid, Extracellular, no gene assigned. PMID 24653705, 9831619, 5555776, 23104810.
- ATP [cytosol] + H2O [cytosol] + Trans,Cis,Cis-2,11,14-Eicosatrienoic Acid [cytosol] => ADP [cytosol] + H+ [cytosol] + Pi [cytosol] + Trans,Cis,Cis-2,11,14-Eicosatrienoic Acid [extracellular]. Transport of Trans, Cis, Cis-2, 11, 14-Eicosatrienoic Acid, no gene assigned. Closed in the default model.
- 5,8,11,14,17-Eicosapentenoic Acid [mitochondria] + H+ [inner mitochondria] => H+ [mitochondria] + 5,8,11,14,17-Eicosapentenoic Acid [cytosol]. Transport of 5, 8, 11, 14, 17-Eicosapentenoic Acid, Mitochondrial, encoded by UCP1. PMID 20388489, 18628202, 11446442, 10428973.
- ATP [cytosol] + H2O [cytosol] + 5,8,11,14,17-Eicosapentenoic Acid [cytosol] => ADP [cytosol] + H+ [cytosol] + Pi [cytosol] + 5,8,11,14,17-Eicosapentenoic Acid [extracellular]. Transport of 5, 8, 11, 14, 17-Eicosapentenoic Acid, Extracellular Space, no gene assigned. PMID 24653705, 9831619, 5555776, 23104810.
- 4-androstene-3,17-dione [cytosol] + ATP [cytosol] + H2O [cytosol] => ADP [cytosol] + H+ [cytosol] + Pi [cytosol] + 4-androstene-3,17-dione [extracellular]. Transport of Androst-4-Ene-3, 17-Dione, Extracellular, encoded by ABCB1. PMID 15290871.
- 5alpha-androstane-3alpha,17beta-diol [cytosol] + ATP [cytosol] + H2O [cytosol] => ADP [cytosol] + H+ [cytosol] + Pi [cytosol] + 5alpha-androstane-3alpha,17beta-diol [extracellular]. Transport of 5Alpha-Androstane-3Alpha, 17Beta-Diol, Extracellular, encoded by ABCB1. PMID 15290871.
- 2-hydroxyestradiol-17beta [cytosol] + ATP [cytosol] + H2O [cytosol] => ADP [cytosol] + H+ [cytosol] + Pi [cytosol] + 2-hydroxyestradiol-17beta [extracellular]. Transport of 2-Hydroxyestradiol-17Beta, Extracellular, encoded by ABCB1. PMID 15290871.
- 2-methoxyestrone [cytosol] + ATP [cytosol] + H2O [cytosol] => ADP [cytosol] + H+ [cytosol] + Pi [cytosol] + 2-methoxyestrone [extracellular]. Transport of 2-Methoxyestrone, Extracellular, encoded by ABCB1. PMID 15290871.
- 2-methoxyestradiol-17beta [cytosol] + ATP [cytosol] + H2O [cytosol] => ADP [cytosol] + H+ [cytosol] + Pi [cytosol] + 2-methoxyestradiol-17beta [extracellular]. Transport of 2-Methoxyestradiol-17Beta, Extracellular, encoded by ABCB1. PMID 15290871.
- 21-hydroxyallopregnanolone [cytosol] + ATP [cytosol] + H2O [cytosol] => ADP [cytosol] + H+ [cytosol] + Pi [cytosol] + 21-hydroxyallopregnanolone [extracellular]. Transport of 21-Hydroxyallopregnanolone, Extracellular, encoded by ABCB1. PMID 15290871.
- 11-deoxycortisol [cytosol] + ATP [cytosol] + H2O [cytosol] => ADP [cytosol] + H+ [cytosol] + Pi [cytosol] + 11-deoxycortisol [extracellular]. Transport of 11-Deoxycortisol, Extracellular, encoded by ABCB1. PMID 15290871.
- 11-deoxycorticosterone [cytosol] + ATP [cytosol] + H2O [cytosol] => ADP [cytosol] + H+ [cytosol] + Pi [cytosol] + 11-deoxycorticosterone [extracellular]. Transport of 11-Deoxycorticosterone, Extracellular, encoded by ABCB1. PMID 15290871.
- ATP [cytosol] + H2O [cytosol] + pregnenolone [cytosol] => ADP [cytosol] + H+ [cytosol] + Pi [cytosol] + pregnenolone [extracellular]. Transport of Pregnenolone, Extracellular, encoded by ABCB1. PMID 15290871.
- allopregnanolone [cytosol] + ATP [cytosol] + H2O [cytosol] => ADP [cytosol] + H+ [cytosol] + Pi [cytosol] + allopregnanolone [extracellular]. Transport of Allopregnanolone, Extracellular, encoded by ABCB1. PMID 15290871.
- 17alpha-hydroxyprogesterone [cytosol] + ATP [cytosol] + H2O [cytosol] => ADP [cytosol] + H+ [cytosol] + Pi [cytosol] + 17alpha-hydroxyprogesterone [extracellular]. Transport of 17Alpha-Hydroxyprogesterone, Extracellular, encoded by ABCB1. PMID 15290871.
- 17alpha-hydroxypregnenolone [cytosol] + ATP [cytosol] + H2O [cytosol] => ADP [cytosol] + H+ [cytosol] + Pi [cytosol] + 17alpha-hydroxypregnenolone [extracellular]. Transport of 17Alpha-Hydroxypregnenolone, Extracellular, encoded by ABCB1. PMID 15290871.
- 5alpha-pregnane-3,20-dione [cytosol] + ATP [cytosol] + H2O [cytosol] => ADP [cytosol] + H+ [cytosol] + Pi [cytosol] + 5alpha-pregnane-3,20-dione [extracellular]. Transport of 5Alpha-Pregnane-3, 20-Dione, Extracellular, encoded by ABCB1. PMID 15290871.
- ATP [cytosol] + H2O [cytosol] + pregnenolone sulfate [cytosol] => ADP [cytosol] + H+ [cytosol] + Pi [cytosol] + pregnenolone sulfate [extracellular]. Transport of Pregnenolone Sulfate, Extracellular, encoded by ABCB1. PMID 15290871.
- 17alpha-hydroxypregnenolone sulfate [cytosol] + ATP [cytosol] + H2O [cytosol] => ADP [cytosol] + H+ [cytosol] + Pi [cytosol] + 17alpha-hydroxypregnenolone sulfate [extracellular]. Transport of 17Alpha-Hydroxypregnenolone Sulfate, Extracellular, encoded by ABCB1. PMID 15290871.
- 4-hydroxy-2-nonenal [cytosol] + ATP [cytosol] + H2O [cytosol] => ADP [cytosol] + H+ [cytosol] + Pi [cytosol] + 4-hydroxy-2-nonenal [extracellular]. Transport (ATP-Dependent) into Extracellular Space (EC 3.6.3.44), encoded by ABCC1. PMID 17121932.
- D-glucarate [extracellular] => D-glucarate [cytosol]. Transport by Glut-5 Transporter into Extracellular Space, encoded by SLC2A5. PMID 23084044. Closed in the default model.
- 2-hydroxyphenylacetate [cytosol] + H+ [cytosol] <=> H+ [extracellular] + 2-hydroxyphenylacetate [extracellular]. 2-Hydroxyphenylacetate Proton Symport, Cytosol (EC 3.6.3.44), encoded by SLC16A1. PMID 15686408.
- N8-acetylspermidine [cytosol] <=> N8-acetylspermidine [extracellular]. N (8)-Acetylspermidinium Transport, Cytosol, encoded by SLC22A1. PMID 23851697.
- N-methylsalsolinol [cytosol] => N-methylsalsolinol [extracellular]. Facilitated Diffusion Through Uniport Oct2 into Extracellular Space, encoded by SLC22A2. PMID 17460754. Closed in the default model.
- salsolinol [cytosol] <=> salsolinol [extracellular]. Facilitated Diffusion Through Uniport Oct2 into Extracellular Space (EC 3.6.3.44), encoded by SLC22A2. PMID 17460754.
- H+ [extracellular] + 2-oxobutyrate [extracellular] <=> 2-oxobutyrate [cytosol] + H+ [cytosol]. Transport by Monocarboxylate Transporter-2 into Extracellular Space, encoded by SLC16A7. PMID 9786900, 17502341.
- 2-oxobutyrate [cytosol] + H+ [cytosol] => 2-oxobutyrate [mitochondria] + H+ [mitochondria]. MAR05348, encoded by SLC16A8 or SLC16A6 or SLC16A7 or SLC16A3 or SLC16A1 or SLC16A4 or SLC16A5. PMID 12107270, 12739169, 12829793, 17245649, 18375207, 8476015, 8557697, 9786900.
- 2-oxobutyrate [mitochondria] + H+ [inner mitochondria] => 2-oxobutyrate [cytosol] + H+ [mitochondria]. MAR05349, encoded by SLC16A8 or SLC16A6 or SLC16A7 or SLC16A3 or SLC16A1 or SLC16A4 or SLC16A5. PMID 17603022, 6240978, 7876265. Closed in the default model.
- ATP [cytosol] + H2O [cytosol] + protoporphyrin [cytosol] => ADP [cytosol] + H+ [cytosol] + Pi [cytosol] + protoporphyrin [extracellular]. Transport by ABCg2 into Extracellular Space (EC 3.6.3.44), encoded by ABCG2. PMID 20705604.
- H+ [cytosol] + tyramine [cytosol] => H+ [extracellular] + tyramine [extracellular]. Tyraminium Proton Symport, Cytosol (EC 3.6.3.44), encoded by SLC29A4. PMID 16099839. Closed in the default model.
- tyramine [cytosol] <=> tyramine [extracellular]. Tyraminium Transport, Cytosol (EC 3.6.3.44), encoded by SLC22A2 or SLC22A3 or SLC22A1. PMID 16722235.
- H+ [cytosol] + tryptamine [cytosol] => H+ [extracellular] + tryptamine [extracellular]. Tryptaminium Transport, Cytosol, encoded by SLC29A4. PMID 16099839, 22396231. Closed in the default model.
- H+ [cytosol] + N-methylsalsolinol [cytosol] => H+ [extracellular] + N-methylsalsolinol [extracellular]. Transport by Pmat Transporter into Extracellular Space (EC 3.6.3.44), encoded by SLC29A4. PMID 26376205. Closed in the default model.
- Na+ [extracellular] + selenomethionine [extracellular] => Na+ [cytosol] + selenomethionine [cytosol]. Transport in via Sodium Symport into Extracellular Space, encoded by (CLTRN and SLC6A19) or (ACE2 and SLC6A19) or SLC38A1 or SLC38A2 or SLC22A5 or SLC6A14. PMID 2723818. Closed in the default model.
- selenomethionine [extracellular] <=> selenomethionine [cytosol]. Assumed Passive Diffusion into Extracellular Space, no gene assigned.
- 5(S)-HEPE [cytosol] + ATP [cytosol] + H2O [cytosol] => ADP [cytosol] + H+ [cytosol] + Pi [cytosol] + 5(S)-HEPE [extracellular]. Transport (ATP-Dependent) into Extracellular Space, encoded by ABCC1 or ABCC4. PMID 18353444, 23945567.
- 5,15-DiHETE [cytosol] + ATP [cytosol] + H2O [cytosol] => ADP [cytosol] + H+ [cytosol] + Pi [cytosol] + 5,15-DiHETE [extracellular]. Transport (ATP-Dependent) into Extracellular Space (EC 3.6.3.44), encoded by ABCC1 or ABCC4. PMID 18353444, 23945567.
- 15-deoxy-prostaglandin J2 [cytosol] + ATP [cytosol] + H2O [cytosol] => ADP [cytosol] + H+ [cytosol] + Pi [cytosol] + 15-deoxy-prostaglandin J2 [extracellular]. Transport (ATP-Dependent) into Extracellular Space, encoded by ABCC1 or ABCC4. PMID 12835412, 18353444.
- 11-dehydro-thromboxane B2 [cytosol] + ATP [cytosol] + H2O [cytosol] => ADP [cytosol] + H+ [cytosol] + Pi [cytosol] + 11-dehydro-thromboxane B2 [extracellular]. Transport (ATP-Dependent) into Extracellular Space (EC 3.6.3.44), encoded by ABCC1 or ABCC4. PMID 12835412, 18353444.
- quinonoid dihydrobiopterin [extracellular] <=> quinonoid dihydrobiopterin [cytosol]. Transport by Ent1/Ent2 into Extracellular Space, encoded by SLC29A1 or SLC29A2. PMID 20956085.
- ATP [cytosol] + H2O [cytosol] + sphingosine-1-phosphate [cytosol] => ADP [cytosol] + H+ [cytosol] + Pi [cytosol] + sphingosine-1-phosphate [extracellular]. Export Mediated by ATP Binding Cassette (ABC) Transporters (EC 3.6.3.44), encoded by ABCC1 or ABCA1. Closed in the default model.
- 1,3-diaminopropane [cytosol] <=> 1,3-diaminopropane [extracellular]. Facilitated Diffusion Through Uniport Octs Transporters into Extracellular Space, encoded by SLC22A2 or SLC22A3 or SLC22A1. PMID 23458604, 21128598.
- 3,4-dihydroxyphenylacetate [cytosol] <=> 3,4-dihydroxyphenylacetate [extracellular]. (3, 4-Dihydroxyphenyl)Acetate (Dopac) Transport, Cytosol, encoded by SLC22A8 or SLC22A6. PMID 14737013.
- 3,4-dihydroxymandelate [cytosol] <=> 3,4-dihydroxymandelate [extracellular]. 3, 4-Dihydroxymandelate Transport, Cytosol, encoded by SLC22A8 or SLC22A6. PMID 14737013.
- 5-methoxytryptophol [cytosol] <=> 5-methoxytryptophol [extracellular]. 5-Methoxytryptophol Transport, Cytosol, encoded by SLC22A8 or SLC22A6. PMID 14737013.
- isobutyrylglycine [mitochondria] => isobutyrylglycine [cytosol]. Transport of Isobutyrylglycine into Cytosol, no gene assigned. PMID 20836999. Closed in the default model.
- isobutyrylglycine [cytosol] => isobutyrylglycine [extracellular]. Transport of Isobutyrylglycine into Extracellular Space (EC 3.1.2.2), no gene assigned. PMID 20836999. Closed in the default model.
- N-acetyl-L-cysteine [mitochondria] <=> N-acetyl-L-cysteine [cytosol]. Transport of N-Acetyl-L-Cysteine into Cytosol, no gene assigned.
- N-acetyl-L-cysteine [cytosol] <=> N-acetyl-L-cysteine [extracellular]. Transport of N-Acetyl-L-Cysteine into Extracellular Space, no gene assigned.
- 4-coumarate [mitochondria] <=> 4-coumarate [cytosol]. Transport of Trans-4-Coumarate, Mitochondrial, no gene assigned.
- 4-hydroxybenzoate [cytosol] => 4-hydroxybenzoate [extracellular]. Transport of 4-Hydroxybenzoate, Extracellular Space, no gene assigned.
- succinate semialdehyde [mitochondria] => succinate semialdehyde [cytosol]. Transport of Succinic Semialdehyde, Mitochondrial, no gene assigned. Closed in the default model.
- succinate semialdehyde [cytosol] => succinate semialdehyde [extracellular]. Transport of Succinic Semialdehyde, Extracellular Space (EC 3.1.2.2), no gene assigned. Closed in the default model.
- 15(R)-HEPE [endoplasmic reticulum] + ATP [endoplasmic reticulum] + H2O [endoplasmic reticulum] => 15(R)-HEPE [cytosol] + ADP [endoplasmic reticulum] + H+ [endoplasmic reticulum] + Pi [endoplasmic reticulum]. Transport of 15(R)-HEPE, Endoplasmatic Reticulum, Active Transport, no gene assigned. PMID 24653705, 9831619, 5555776, 23104810. Closed in the default model.
- 15(R)-HEPE [cytosol] + ATP [cytosol] + H2O [cytosol] => ADP [cytosol] + H+ [cytosol] + Pi [cytosol] + 15(R)-HEPE [extracellular]. Transport of 15(R)-HEPE, Extracellular Space, Active Transport (EC 3.1.2.2), no gene assigned. PMID 24653705, 9831619, 5555776, 23104810.
- ecgonine-methyl ester [endoplasmic reticulum] <=> ecgonine-methyl ester [cytosol]. Transport of Succinic Semialdehyde, Mitochondrial, no gene assigned.
- ecgonine-methyl ester [cytosol] <=> ecgonine-methyl ester [extracellular]. Transport of Succinic Semialdehyde, Extracellular Space, no gene assigned.
- 12-hydroxy-arachidonate [endoplasmic reticulum] + ATP [endoplasmic reticulum] + H2O [endoplasmic reticulum] => ADP [endoplasmic reticulum] + H+ [endoplasmic reticulum] + Pi [endoplasmic reticulum] + 12-hydroxy-arachidonate [cytosol]. Transport of 12 Hydroxy Arachidonic Acid, Endoplasmatic Reticulum, Active Transport, no gene assigned. PMID 9831619, 5555776, 23104810.
- ATP [cytosol] + H2O [cytosol] + 12-hydroxy-arachidonate [cytosol] => ADP [cytosol] + H+ [cytosol] + Pi [cytosol] + 12-hydroxy-arachidonate [extracellular]. Transport of 12 Hydroxy Arachidonic Acid, Extracellular Space, Active Transport, no gene assigned. PMID 9831619, 5555776, 23104810.
- 18-hydroxy-arachidonate [endoplasmic reticulum] + ATP [endoplasmic reticulum] + H2O [endoplasmic reticulum] => ADP [endoplasmic reticulum] + H+ [endoplasmic reticulum] + Pi [endoplasmic reticulum] + 18-hydroxy-arachidonate [cytosol]. Transport of 18 Hydroxy Arachidonic Acid, Endoplasmatic Reticulum, Active Transport, no gene assigned. PMID 9831619, 5555776, 23104810.
- ATP [cytosol] + H2O [cytosol] + 18-hydroxy-arachidonate [cytosol] => ADP [cytosol] + H+ [cytosol] + Pi [cytosol] + 18-hydroxy-arachidonate [extracellular]. Transport of 18 Hydroxy Arachidonic Acid, Extracellular Space, Active Transport, no gene assigned. PMID 9831619, 5555776, 23104810.